ecoli_k12_genome (kshitijtandon/fisabio-gapseq-workshop): CDP-6-deoxy-D-gulose biosynthesis
Organism: an organism or community that the file does not name
5 reactions and 2 genes.

1. alpha-D-Glucose 1-phosphate 1,6-phosphomutase, EC 5.4.2.2, 2.7.5.1
   Glucose-1-phosphate <=> D-glucose-6-phosphate  (cytosol)
   Genes: NP_416552.1
   KEGG R08639; MetaNetX MNXR102548

2. D-Ribose 1,5-phosphomutase, EC 5.4.2.7, 2.7.5.6
   Ribose 1-phosphate <=> ribose-5-phosphate  (cytosol)
   Genes: NP_416552.1 or NP_418800.1
   MetaNetX MNXR106810

3. alpha-D-Hexose 1-phosphate 1,6-phosphomutase, EC 5.4.2.2, 2.7.5.1
   alpha-D-Hexose 1-phosphate <=> alpha-D-Hexose 6-phosphate  (cytosol)
   Genes: NP_416552.1
   KEGG R03319; MetaNetX MNXR108091

4. alpha-D-glucose 1,6-phosphomutase, EC 5.4.2.2, 2.7.5.1
   Glucose-1-phosphate <=> beta-D-Glucose 6-phosphate  (cytosol)
   Genes: NP_416552.1

5. D-Ribose 1,5-phosphomutase, EC 5.4.2.7, 2.7.5.6
   Ribose 1-phosphate <=> alpha-D-Ribose 5-phosphate  (cytosol)
   Genes: NP_416552.1 or NP_418800.1